Nostoc-punctiforme (paromita98/RECONSTRUCTION-OF-GENOME-SCALE-METABOLIC-MODEL): L-glutamine biosynthesis III
Organism: Nostoc punctiforme
20 reactions and 5 genes.

- Phosphate + Pyruvate + ATP => PPi + 2 H+ + AMP + Phosphoenolpyruvate in the cytosol. ATP:pyruvate,phosphate phosphotransferase (EC 2.7.9.1), no gene assigned.
- H2O + CO2 + Phosphoenolpyruvate => Phosphate + H+ + Oxaloacetate in the cytosol. phosphate:oxaloacetate carboxy-lyase (adding phosphate;phosphoenolpyruvate-forming) (EC 4.1.1.31), encoded by NC_010628_1_6741841_6744951.
- H2O + Acetyl-CoA + Oxaloacetate => H+ + CoA + Citrate in the cytosol. acetyl-CoA:oxaloacetate C-acetyltransferase (thioester-hydrolysing) (EC 2.3.3.3, 2.3.3.16, 2.3.3.1, 4.1.3.7), encoded by NC_010628_1_6942510_6941401.
- Citrate <=> Isocitrate in the cytosol. citrate hydroxymutase (EC 4.2.1.3, 4.2.1.4), encoded by NC_010628_1_2352457_2355111.
- NADP + Isocitrate => CO2 + 2-Oxoglutarate + NADPH in the cytosol. Isocitrate:NADP+ oxidoreductase (decarboxylating) (EC 1.1.1.42), encoded by NC_010628_1_6765260_6763857.
- 2 H+ + 2-Oxoglutarate + L-Glutamine + 2 Reducedferredoxin => 2 L-Glutamate + 2 Oxidizedferredoxin in the cytosol. L-Glutamate:ferredoxin oxidoreductase (transaminating) (EC 1.4.7.1), encoded by NC_010628_1_4894020_4889416.
- NAD + Isocitrate => CO2 + NADH + 2-Oxoglutarate in the cytosol. Isocitrate:NAD+ oxidoreductase (decarboxylating) (EC 1.1.1.286, 1.1.1.41), no gene assigned.
- NADP + Isocitrate <=> H+ + NADPH + Oxalosuccinate in the cytosol. Isocitrate:NADP+ oxidoreductase (decarboxylating) (EC 1.1.1.42), encoded by NC_010628_1_6765260_6763857.
- H+ + Oxalosuccinate => CO2 + 2-Oxoglutarate in the cytosol. oxalosuccinate carboxy-lyase (2-oxoglutarate-forming) (EC 1.1.1.42), encoded by NC_010628_1_6765260_6763857.
- NADP + D-threo-Isocitric acid <=> H+ + NADPH + Oxalosuccinate in the cytosol. Isocitrate:NADP+ oxidoreductase (EC 1.1.1.42), encoded by NC_010628_1_6765260_6763857.
- NADP + D-erythro-Isocitric acid <=> H+ + NADPH + Oxalosuccinate in the cytosol. Isocitrate:NADP+ oxidoreductase (EC 1.1.1.42), encoded by NC_010628_1_6765260_6763857.
- Isocitrate <=> H2O + cis-Aconitate in the cytosol. isocitrate hydro-lyase (cis-aconitate-forming) (EC 4.2.1.3, 4.2.1.4), encoded by NC_010628_1_2352457_2355111.
- Citrate <=> H2O + cis-Aconitate in the cytosol. citrate hydro-lyase (cis-aconitate-forming) (EC 4.2.1.3, 4.2.1.4), encoded by NC_010628_1_2352457_2355111.
- D-threo-Isocitric acid <=> H2O + cis-Aconitate in the cytosol. isocitrate hydro-lyase (cis-aconitate-forming) (EC 4.2.1.3, 4.2.1.4), encoded by NC_010628_1_2352457_2355111.
- D-erythro-Isocitric acid <=> H2O + cis-Aconitate in the cytosol. isocitrate hydro-lyase (cis-aconitate-forming) (EC 4.2.1.3, 4.2.1.4), encoded by NC_010628_1_2352457_2355111.
- Citrate <=> D-threo-Isocitric acid in the cytosol. citrate hydroxymutase (EC 4.2.1.3, 4.2.1.4), encoded by NC_010628_1_2352457_2355111.
- NADP + D-threo-Isocitric acid => CO2 + 2-Oxoglutarate + NADPH in the cytosol. Isocitrate:NADP+ oxidoreductase (decarboxylating) (EC 1.1.1.42), encoded by NC_010628_1_6765260_6763857.
- NAD + D-threo-Isocitric acid => CO2 + NADH + 2-Oxoglutarate in the cytosol. isocitrate dehydrogenase (NAD+) (EC 1.1.1.286, 1.1.1.41), no gene assigned.
- Citrate <=> D-erythro-Isocitric acid in the cytosol. citrate hydroxymutase (EC 4.2.1.3, 4.2.1.4), encoded by NC_010628_1_2352457_2355111.
- NADP + D-erythro-Isocitric acid => CO2 + 2-Oxoglutarate + NADPH in the cytosol. Isocitrate:NADP+ oxidoreductase (decarboxylating) (EC 1.1.1.42), encoded by NC_010628_1_6765260_6763857.

Genes: NC_010628_1_6765260_6763857, NC_010628_1_6741841_6744951, NC_010628_1_6942510_6941401, NC_010628_1_2352457_2355111, NC_010628_1_4894020_4889416